AGORA2 Escherichia coli KTE173: Glycolysis/gluconeogenesis
Organism: Escherichia coli KTE173
38 reactions and 72 genes.

1. 6-phospho-beta-glucosidase (6PHBG), EC 3.2.1.86
   H2O + Salicin 6-phosphate → 2-(Hydroxymethyl)phenol + D-Glucose 6-phosphate  (cytosol)
   Genes: A133_RS01490 or WP_000643260.1 or A133_RS07385 or WP_000078748.1 or WP_001296350.1

2. alpha-D-Glucose 6-phosphate ketol-isomerase (G6PI), EC 5.3.1.9
   D-Glucose 6-phosphate ⇌ beta-D-glucose 6-phosphate  (cytosol)
   Genes: A133_RS23865 or WP_000789981.1

3. beta-D-Glucose 6-phosphate ketol-isomerase (G6PI3), EC 5.3.1.9
   beta-D-glucose 6-phosphate ⇌ D-Fructose 6-phosphate  (cytosol)
   Genes: WP_000789981.1 or A133_RS23865

4. Phosphofructokinase (PFK), EC 2.7.1.11
   ATP + D-Fructose 6-phosphate → ADP + D-Fructose 1,6-bisphosphate + H+  (cytosol)
   Genes: 1181724.3.2268_23.peg or 1181724.3.5038_22.peg

5. Fructose-Bisphosphate Aldolase (FBA), EC 4.1.2.13
   D-Fructose 1,6-bisphosphate ⇌ Dihydroxyacetone phosphate + Glyceraldehyde 3-phosphate  (cytosol)
   Genes: 1181724.3.2690_4.peg or 1181724.3.3576_5.peg or 1181724.3.4565_5.peg

6. Triose-Phosphate Isomerase (TPI), EC 5.3.1.1
   Dihydroxyacetone phosphate ⇌ Glyceraldehyde 3-phosphate  (cytosol)
   Genes: 1181724.3.5041_45.peg

7. Glyceraldehyde-3-Phosphate Dehydrogenase (GAPD), EC 1.2.1.12, 1.2.1.59
   Glyceraldehyde 3-phosphate + NAD+ + phosphate ⇌ 3-Phospho-D-glyceroyl phosphate + H+ + NADH  (cytosol)
   Genes: 1181724.3.2017_11.peg

8. Acylphosphatase (ACYP), EC 3.6.1.7
   3-Phospho-D-glyceroyl phosphate + H2O → 3-Phospho-D-glycerate + H+ + phosphate  (cytosol)
   Genes: A133_RS16740

9. Phosphoglycerate Kinase (PGK), EC 2.7.2.3
   3-Phospho-D-glycerate + ATP ⇌ 3-Phospho-D-glyceroyl phosphate + ADP  (cytosol)
   Genes: 1181724.3.3577_30.peg

10. Diphosphoglyceromutase (DPGM), EC 5.4.2.4
   3-Phospho-D-glyceroyl phosphate ⇌ 2,3-bisphosphonato-D-glycerate(5-) + H+  (cytosol)
   Genes: A133_RS11665

11. Phosphoglycerate Mutase (PGM), EC 5.4.2.1, 5.4.2.11, 5.4.2.12
   D-Glycerate 2-phosphate ⇌ 3-Phospho-D-glycerate  (cytosol)
   Genes: 1181724.3.1331_33.peg or 1181724.3.556_33.peg

12. Fructose-Bisphosphatase (FBP), EC 3.1.3.11
   D-Fructose 1,6-bisphosphate + H2O → D-Fructose 6-phosphate + phosphate  (cytosol)
   Genes: 1181724.3.326_8.peg or 1181724.3.3586_10.peg or 1181724.3.5047_10.peg

13. Glucose-6-Phosphate Isomerase (PGI), EC 5.3.1.9
   D-Glucose 6-phosphate ⇌ D-Fructose 6-phosphate  (cytosol)
   Genes: 1181724.3.23_27.peg

14. phosphoglucomutase (PGMT2), EC 5.4.2.2
   beta D-Glucose 1-phosphate ⇌ beta-D-glucose 6-phosphate  (cytosol)
   Genes: (WP_000775774.1 or A133_RS14775) or (A133_RS14775 or WP_000775774.1)

15. Phosphoglucomutase (PGMT), EC 5.4.2.2, 5.4.2.5, 5.4.2.8
   D-Glucose 1-phosphate ⇌ D-Glucose 6-phosphate  (cytosol)
   Genes: A133_RS18030 or (WP_000775774.1 or A133_RS14775)

16. Salicin 6 phosphate glucohydrolase (6PHBG2), EC 3.2.1.86
   H2O + Salicin 6-phosphate → 2-(Hydroxymethyl)phenol + beta-D-glucose 6-phosphate  (cytosol)
   Genes: (WP_000078748.1 or WP_001296350.1 or WP_000643260.1 or A133_RS01490 or A133_RS07385) or (A133_RS01490 or WP_000643260.1 or A133_RS07385 or WP_000078748.1 or WP_001296350.1)

17. Arbutin 6-phosphate glucohydrolase (AB6PGH), EC 3.2.1.86
   Arbutin 6-phosphate + H2O → D-Glucose 6-phosphate + Hydroquinone  (cytosol)
   Genes: A133_RS07385 or WP_000643260.1 or A133_RS01490 or WP_001296350.1 or WP_000078748.1

18. Arbutin 6-phosphate glucohydrolase (AB6PGH2), EC 3.2.1.86
   Arbutin 6-phosphate + H2O → beta-D-glucose 6-phosphate + Hydroquinone  (cytosol)
   Genes: (WP_001296350.1 or WP_000078748.1 or A133_RS07385 or WP_000643260.1 or A133_RS01490) or (WP_001296350.1 or WP_000078748.1 or A133_RS07385 or WP_000643260.1 or A133_RS01490)

19. alpha-D-Hexose 1-phosphate 1,6-phosphomutase (AHPPM)
   alpha-D-Hexose 1-phosphate ⇌ alpha-D-Hexose 6-phosphate  (cytosol)
   Genes: A133_RS14775 or WP_000775774.1

20. alcohol dehydrogenase (ethanol) (ALCD2x), EC 1.1.1.1, 1.1.1.71
   Ethanol + NAD+ ⇌ Acetaldehyde + H+ + NADH  (cytosol)
   Genes: (A133_RS15145 or WP_000061766.1 or WP_000864948.1 or A133_RS18090 or A133_RS02170 or WP_000234742.1 or WP_000646085.1 or A133_RS19665 or WP_000645210.1 or A133_RS22250 or WP_001058819.1 or A133_RS14335) or (A133_RS22250 or WP_000645210.1 or WP_001058819.1 or A133_RS14335 or WP_000864948.1 or A133_RS18090 or A133_RS02170 or WP_000061766.1 or A133_RS15145 or WP_000646085.1 or WP_000234742.1 or A133_RS19665)

21. Aldehyde Dehydrogenase (Acetaldehyde, NAD) (ALDD2x), EC 1.2.1.3, 1.2.1.5
   Acetaldehyde + H2O + NAD+ → Acetate + 2 H+ + NADH  (cytosol)
   Genes: WP_000153502.1 or WP_001075677.1 or WP_000183978.1 or WP_000115931.1

22. Acetyl Coenzyme A Synthetase (ACS), EC 6.2.1.1
   Acetate + ATP + CoA → Acetyl-CoA + AMP + Diphosphate  (cytosol)
   Genes: A133_RS23315 or WP_000078193.1

23. pyruvate dehydrogenase (dihydrolipoamide) reversible (PDHbr), EC 2.3.1.12
   S-Acetyldihydrolipoamide + CoA ⇌ Acetyl-CoA + dihydrolipoamide  (cytosol)
   Genes: A133_RS20810

24. pyruvate dehydrogenase (dihydrolipoamide dehydrogenase) (PDHc), EC 1.8.1.4
   dihydrolipoamide + NAD+ → H+ + lipoamide + NADH  (cytosol)
   Genes: A133_RS20805 or A133_RS23430 or A133_RS20805 or A133_RS19780

25. aldehyde dehydrogenase D glyceraldehyde NAD (ALDD8x)
   D-Glyceraldehyde + H2O + NAD+ → D-glycerate + 2 H+ + NADH  (cytosol)
   Genes: WP_001075677.1 or WP_000153502.1 or WP_000115931.1 or WP_000183978.1

26. 6-phospho-beta-glucosidase (BGLA1), EC 3.2.1.86
   6-Phospho-beta-D-glucosyl-(1,4)-D-glucose + H2O → D-Glucose 6-phosphate + D-glucose  (cytosol)
   Genes: (A133_RS01490 or WP_000643260.1 or A133_RS07385 or WP_000078748.1 or WP_001296350.1) or (WP_001296350.1 or WP_000078748.1 or A133_RS07385 or WP_000643260.1 or A133_RS01490)

27. aldose 1-epimerase (glucose), reversible (GALM1r), EC 5.1.3.3
   beta D-glucose ⇌ D-glucose  (cytosol)
   Genes: (A133_RS17740 or WP_001167545.1) or A133_RS17725

28. Hexokinase (D-Glucose:ATP) (HEX1), EC 2.7.1.1, 2.7.1.2
   ATP + D-glucose → ADP + D-Glucose 6-phosphate + H+  (cytosol)
   Genes: WP_000170355.1 or A133_RS09800

29. Enolase (ENO), EC 4.2.1.11
   D-Glycerate 2-phosphate ⇌ H2O + Phosphoenolpyruvate  (cytosol)
   Genes: 1181724.3.3409_3.peg or 1181724.3.3722_3.peg

30. Pyruvate Kinase (PYK), EC 2.7.1.40
   ADP + H+ + Phosphoenolpyruvate → ATP + Pyruvate  (cytosol)
   Genes: 1181724.3.2222_36.peg or 1181724.3.2404_36.peg

31. L-Lactate Dehydrogenase (LDH_L), EC 1.1.1.27
   L-lactate + NAD+ ⇌ H+ + NADH + Pyruvate  (cytosol)
   Genes: A133_RS02090 or A133_RS02090

32. phosphoenolpyruvate synthase (PPS), EC 2.7.9.2
   ATP + H2O + Pyruvate → AMP + 2 H+ + Phosphoenolpyruvate + phosphate  (cytosol)
   Genes: A133_RS13500 or WP_000069403.1

33. fructose-1-phosphate kinase (FRUK), EC 2.7.1.56
   ATP + D-Fructose 1-phosphate → ADP + D-Fructose 1,6-bisphosphate + H+  (cytosol)
   Genes: ((A133_RS11105 or WP_000091263.1) and unknown gene) or (WP_000053415.1 or A133_RS17735)

34. Glucose-1-phosphatase, irreversible (G1PPi)
   D-Glucose 1-phosphate + H2O → D-glucose + phosphate  (cytosol)
   Genes: A133_RS16615 or WP_001298594.1

35. glucose-1-phosphate adenylyltransferase (GLGC), EC 2.7.7.27
   ATP + D-Glucose 1-phosphate + H+ → ADP alpha-D-glucoside(2-) + Diphosphate  (cytosol)
   Genes: unknown gene and (A133_RS03015 or WP_000253971.1)

36. ATPD-glucose 6-phosphotransferase (HEXb), EC 2.7.1.1
   ATP + beta D-glucose → ADP + beta-D-glucose 6-phosphate + H+  (cytosol)
   Genes: A133_RS09800 or WP_000170355.1

37. 3-Phospho-D-erythronate hydro-lyase (PEHL)
   3-Phospho-D-erythronate ⇌ H2O + Phosphoenol-4-deoxy-3-tetrulosonate  (cytosol)
   Genes: A133_RS10640 or WP_001255589.1

38. Phosphofructokinase (PFK_2), EC 2.7.1.11
   ATP + D-Tagatose 6-phosphate → ADP + H+ + D-Tagatose 1,6-biphosphate  (cytosol)
   Genes: (unknown gene and (WP_000091263.1 or A133_RS11105)) or A133_RS00460 or WP_001260309.1 or (WP_000053415.1 or A133_RS17735)